Methionine and cysteine metabolism in Gordonia terrae C 6
Subsystem of AGORA2 Gordonia terrae C 6, a genome-scale metabolic model of Gordonia terrae C 6, version 2.01. It holds 23 reactions and 34 genes.
Reactions are grouped by the subsystem they have in other AGORA2 strains.

- 5 Methyltetrahydropteroyltri L glutamate + S-Adenosyl-L-homocysteine + H+ <-> S-Adenosyl-L-methionine + Tetrahydropteroyltri L glutamate in the cytoplasm. Methyltransferase (EC 2.1.1.-), encoded by g.31992.CDS.3048.
- S-Adenosyl-L-homocysteine + H2O <-> Adenosine + L-homocysteine in the cytoplasm. Adenosylhomocysteinase (EC 3.3.1.1), encoded by g.31992.CDS.1946 or g.31992.CDS.531 or g.31992.CDS.4548 or g.31992.CDS.2254.
- O-Acetyl-L-homoserine + Reduced thioredoxin + thiosulfate(2-) <-> Acetate + H+ + L-homocysteine + Sulfite + Oxidized thioredoxin in the cytoplasm. O-Acetyl-L-homoserine acetate-lyase (EC 2.5.1.49), encoded by 1316928.3.peg.1452 or 1316928.3.peg.241.
- O-Acetyl-L-serine + Reduced thioredoxin + thiosulfate(2-) <-> Acetate + L-cysteine + H+ + Sulfite + Oxidized thioredoxin in the cytoplasm. cysteine synthase (Thiosulfate) (EC 2.5.1.47), encoded by 1316928.3.peg.1250 or 1316928.3.peg.1569 or 1316928.3.peg.4331.
- L-cysteine + H2O -> Hydrogen sulfide + Ammonium + Pyruvate in the cytoplasm. Cysteine Desulfhydrase (EC 4.4.1.1), encoded by g.31992.CDS.1781.
- O-Acetyl-L-homoserine + Hydrogen sulfide -> Acetate + H+ + L-homocysteine in the cytoplasm. O-acetylhomoserine (thiol)-lyase (EC 2.5.1.49), encoded by 1316928.3.1452.peg or 1316928.3.241.peg.
- L-homocysteine + L-serine -> L-cystathionine + H2O in the cytoplasm. Cystathionine Beta-Synthase (EC 4.2.1.22), encoded by 1316928.3.1250_5.peg or 1316928.3.1343_8.peg or 1316928.3.1569_7.peg or 1316928.3.4331_5.peg.
- L-cystathionine + H2O -> 2-Oxobutanoate + L-cysteine + Ammonium in the cytoplasm. Cystathionine G-Lyase (EC 4.4.1.1), encoded by g.31992.CDS.1781.
- O-Acetyl-L-homoserine + L-cysteine -> Acetate + L-cystathionine + H+ in the cytoplasm. O-Acetyl-L-homoserine succinate-lyase (adding cysteine) (EC 2.5.1.48), encoded by 1316928.3.1344.peg.
- L-cysteine + O-Succinyl-L-homoserine -> L-cystathionine + H+ + Succinate in the cytoplasm. O-succinylhomoserine lyase (L-cysteine) (EC 2.5.1.48), encoded by 1316928.3.peg.1344.
- 5-Methyltetrahydrofolate + L-homocysteine -> H+ + L-methionine + 5,6,7,8-Tetrahydrofolate in the cytoplasm. Methionine Synthase (EC 2.1.1.13), encoded by 1316928.3.602.peg.
- ATP + H2O + L-methionine -> S-Adenosyl-L-methionine + phosphate + Diphosphate in the cytoplasm. Methionine Adenosyltransferase (EC 2.5.1.6), encoded by g.31992.CDS.425.
- L-Methionine Sulfoxide + Reduced thioredoxin <-> H2O + L-methionine + Oxidized thioredoxin in the cytoplasm. L-methionine-S-oxide reductase, reversible (EC 1.8.4.13, 1.8.4.14), encoded by g.31992.CDS.3124 or g.31992.CDS.3273 or g.31992.CDS.2326.
- 5 Methyltetrahydropteroyltri L glutamate + L-homocysteine -> L-methionine + Tetrahydropteroyltri L glutamate in the cytoplasm. 5 methyltetrahydropteroyltriglutamate homocysteine S methyltransferase (EC 2.1.1.14), encoded by 1316928.3.3603_18.peg.
- O-Acetyl-L-serine + Hydrogen sulfide -> Acetate + L-cysteine + H+ in the cytoplasm. cysteine synthase (EC 2.5.1.47), encoded by 1316928.3.1250_5.peg or 1316928.3.1343_8.peg or 1316928.3.1569_7.peg or 1316928.3.4331_5.peg.
- Hydrogen sulfide + O-Succinyl-L-homoserine -> H+ + L-homocysteine + Succinate in the cytoplasm. O-succinylhomoserine lyase (H2S), irreversible (EC 4.2.99.9), encoded by 1316928.3.peg.1344.
- S-Adenosyl-L-homocysteine + H2O <-> Adenine + S-Ribosyl-L-homocysteine in the cytoplasm. S-adenosylhomocysteine nucleosidase reversible (EC 3.2.2.9), encoded by g.31992.CDS.3505 and g.31992.CDS.3505.
- Acetyl-CoA + L-homoserine <-> O-Acetyl-L-homoserine + CoA in the cytoplasm. homoserine O-trans-acetylase (EC 2.3.1.31), encoded by 1316928.3.1451.peg.
- 3-Mercaptolactate + NAD+ <-> H+ + 3-mercaptopyruvate + NADH in the cytoplasm. 3-Mercaptolactate:NAD+ Oxidoreductase (EC 1.1.1.27), encoded by g.31992.CDS.1494 or g.31992.CDS.2389 or g.31992.CDS.4616.
- hydrogen cyanide + 3-mercaptopyruvate -> H+ + Pyruvate + thiocyanate in the cytoplasm. 3-Mercaptopyruvate Sulfurtransferase (EC 2.8.1.2), encoded by g.31992.CDS.1368.
- Phosphoadenosine phosphosulfate + Reduced thioredoxin -> 2 H+ + adenosine 3,5-bismonophosphate(4-) + Sulfite + Oxidized thioredoxin in the cytoplasm. RE3009C, encoded by g.31992.CDS.361 and g.31992.CDS.361.
- Acetyl-CoA + L-serine -> O-Acetyl-L-serine + CoA in the cytoplasm. Serine acetyltransferase (EC 2.3.1.30), encoded by 1316928.3.895_4.peg.
- L-serine -> Ammonium + Pyruvate in the cytoplasm. L-Serine Ammonia-Lyase Ec:4.3.1.17, encoded by g.31992.CDS.3669.